Pathway: Biosynthesis of amino acids - Sphingobium sp. EP60837
KEGG pathway sphb01230
Organism: Sphingobium sp. EP60837 (Prokaryotes > Bacteria > Alphaproteobacteria > Sphingobium)
Genes are placed on KEGG's reference pathway by orthology. The organism may not use every step.
Class: Pathway map

This map presents a modular architecture of the biosynthesis pathways of twenty amino acids, which may be viewed as consisting of the core part and its extensions. The core part is the KEGG module for conversion of three-carbon compounds from glyceraldehyde-3P to pyruvate, together with the pathways around serine and glycine. This KEGG module is the most conserved one in the KEGG MODULE database and is found in almost all the completely sequenced genomes. The extensions are the pathways containing the reaction modules RM001, RM033, RM032, and RM002 for biosynthesis of branched-chain amino acids (left) and basic amino acids (bottom), and the pathways for biosynthesis of histidine and aromatic amino acids (top right). It is interesting to note that the so-called essential amino acids that cannot be synthesized in human and other organisms generally appear in these extensions. Furthermore, the bottom extension of basic amino acids appears to be most divergent containing multiple pathways for lysine biosynthesis and multiple gene sets for arginine biosynthesis.

Valine/isoleucine biosynthesis, pyruvate => valine / 2-oxobutanoate => isoleucine (module M00019, complete in this genome):
1. Pyruvate => (S)-2-Acetolactate. (S)-2-Acetolactate + CO2 <=> 2 Pyruvate (R00226, EC 2.2.1.6). Catalysed by acetolactate synthase I/II/III large subunit: ilvB (EP837_00359), EP837_03781; acetolactate synthase I/III small subunit: ilvH (EP837_00361).
2. (S)-2-Acetolactate <=> 3-Hydroxy-3-methyl-2-oxobutanoic acid (R05071, EC 1.1.1.86). Catalysed by ketol-acid reductoisomerase: ilvC (EP837_00362).
3. 3-Hydroxy-3-methyl-2-oxobutanoic acid => (R)-2,3-Dihydroxy-3-methylbutanoate. (R)-2,3-Dihydroxy-3-methylbutanoate + NADP+ <=> 3-Hydroxy-3-methyl-2-oxobutanoic acid + NADPH + H+ (R04440, EC 1.1.1.86). Catalysed by ketol-acid reductoisomerase: ilvC.
Alternative to steps 2-3: (S)-2-Acetolactate => (R)-2,3-Dihydroxy-3-methylbutanoate. (R)-2,3-Dihydroxy-3-methylbutanoate + NADP+ <=> (S)-2-Acetolactate + NADPH + H+ (R04439, EC 1.1.1.86). Catalysed by ketol-acid reductoisomerase: ilvC.
4. (R)-2,3-Dihydroxy-3-methylbutanoate => 3-Methyl-2-oxobutanoic acid. (R)-2,3-Dihydroxy-3-methylbutanoate <=> 3-Methyl-2-oxobutanoic acid + H2O (R04441, EC 4.2.1.9). Catalysed by dihydroxy-acid dehydratase: ilvD (EP837_00142).
5. 3-Methyl-2-oxobutanoic acid <=> L-Valine. L-Valine + 2-Oxoglutarate <=> 3-Methyl-2-oxobutanoic acid + L-Glutamate (R01214, EC 2.6.1.42). Catalysed by branched-chain amino acid aminotransferase: ilvE (EP837_01584).
6. New starting compound: 2-Oxobutanoate => (S)-2-Aceto-2-hydroxybutanoate. Pyruvate + 2-Oxobutanoate <=> (S)-2-Aceto-2-hydroxybutanoate + CO2 (R08648, EC 2.2.1.6). Catalysed by acetolactate synthase I/II/III large subunit: ilvB, EP837_03781; acetolactate synthase I/III small subunit: ilvH.
7. (S)-2-Aceto-2-hydroxybutanoate <=> (R)-3-Hydroxy-3-methyl-2-oxopentanoate (R05069, EC 1.1.1.86). Catalysed by ketol-acid reductoisomerase: ilvC.
8. (R)-3-Hydroxy-3-methyl-2-oxopentanoate => (R)-2,3-Dihydroxy-3-methylpentanoate. (R)-2,3-Dihydroxy-3-methylpentanoate + NADP+ <=> (R)-3-Hydroxy-3-methyl-2-oxopentanoate + NADPH + H+ (R05068, EC 1.1.1.86). Catalysed by ketol-acid reductoisomerase: ilvC.
9. (R)-2,3-Dihydroxy-3-methylpentanoate => (S)-3-Methyl-2-oxopentanoic acid. (R)-2,3-Dihydroxy-3-methylpentanoate <=> (S)-3-Methyl-2-oxopentanoic acid + H2O (R05070, EC 4.2.1.9). Catalysed by dihydroxy-acid dehydratase: ilvD.
10. (S)-3-Methyl-2-oxopentanoic acid <=> L-Isoleucine. L-Isoleucine + 2-Oxoglutarate <=> (S)-3-Methyl-2-oxopentanoic acid + L-Glutamate (R02199, EC 2.6.1.42). Catalysed by branched-chain amino acid aminotransferase: ilvE.

Lysine biosynthesis, succinyl-DAP pathway, aspartate => lysine (module M00016, complete in this genome):
1. L-Aspartate => 4-Phospho-L-aspartate. ATP + L-Aspartate <=> ADP + 4-Phospho-L-aspartate (R00480, EC 2.7.2.4). Catalysed by aspartate kinase: lysC (EP837_00840).
2. 4-Phospho-L-aspartate => L-Aspartate 4-semialdehyde. L-Aspartate 4-semialdehyde + Orthophosphate + NADP+ <=> 4-Phospho-L-aspartate + NADPH + H+ (R02291, EC 1.2.1.11). Catalysed by aspartate-semialdehyde dehydrogenase: EP837_00185.
3. L-Aspartate 4-semialdehyde => (2S,4S)-4-Hydroxy-2,3,4,5-tetrahydrodipicolinate. L-Aspartate 4-semialdehyde + Pyruvate <=> (2S,4S)-4-Hydroxy-2,3,4,5-tetrahydrodipicolinate + H2O (R10147, EC 4.3.3.7). Catalysed by 4-hydroxy-tetrahydrodipicolinate synthase: dapA (EP837_01178).
4. (2S,4S)-4-Hydroxy-2,3,4,5-tetrahydrodipicolinate => 2,3,4,5-Tetrahydrodipicolinate. 2,3,4,5-Tetrahydrodipicolinate + NAD+ + H2O <=> (2S,4S)-4-Hydroxy-2,3,4,5-tetrahydrodipicolinate + NADH + H+ (R04198, EC 1.17.1.8). Catalysed by 4-hydroxy-tetrahydrodipicolinate reductase: dapB (EP837_00015). Alternatively: 2,3,4,5-Tetrahydrodipicolinate + NADP+ + H2O <=> (2S,4S)-4-Hydroxy-2,3,4,5-tetrahydrodipicolinate + NADPH + H+ (R04199, EC 1.17.1.8). Catalysed by 4-hydroxy-tetrahydrodipicolinate reductase: dapB.
5. 2,3,4,5-Tetrahydrodipicolinate => N-Succinyl-2-L-amino-6-oxoheptanedioate. Succinyl-CoA + 2,3,4,5-Tetrahydrodipicolinate + H2O <=> CoA + N-Succinyl-2-L-amino-6-oxoheptanedioate (R04365, EC 2.3.1.117). Catalysed by 2,3,4,5-tetrahydropyridine-2,6-dicarboxylate N-succinyltransferase: dapD (EP837_01614).
6. N-Succinyl-2-L-amino-6-oxoheptanedioate => N-Succinyl-LL-2,6-diaminoheptanedioate. N-Succinyl-LL-2,6-diaminoheptanedioate + 2-Oxoglutarate <=> N-Succinyl-2-L-amino-6-oxoheptanedioate + L-Glutamate (R04475, EC 2.6.1.17). Catalysed by acetylornithine/N-succinyldiaminopimelate aminotransferase: argD (EP837_02024); N-succinyldiaminopimelate aminotransferase: dapC (EP837_01254).
7. N-Succinyl-LL-2,6-diaminoheptanedioate => LL-2,6-Diaminoheptanedioate. N-Succinyl-LL-2,6-diaminoheptanedioate + H2O <=> Succinate + LL-2,6-Diaminoheptanedioate (R02734, EC 3.5.1.18). Catalysed by succinyl-diaminopimelate desuccinylase: dapE (EP837_01062).
8. LL-2,6-Diaminoheptanedioate <=> meso-2,6-Diaminoheptanedioate (R02735, EC 5.1.1.7). Catalysed by diaminopimelate epimerase: dapF (EP837_00865).
9. meso-2,6-Diaminoheptanedioate => L-Lysine. meso-2,6-Diaminoheptanedioate <=> L-Lysine + CO2 (R00451, EC 4.1.1.20). Catalysed by diaminopimelate decarboxylase: lysA (EP837_00474), EP837_00992.

Histidine biosynthesis, PRPP => histidine (module M00026, complete in this genome):
1. 5-Phospho-alpha-D-ribose 1-diphosphate => 1-(5-Phospho-D-ribosyl)-ATP. 1-(5-Phospho-D-ribosyl)-ATP + Diphosphate <=> ATP + 5-Phospho-alpha-D-ribose 1-diphosphate (R01071, EC 2.4.2.17). Catalysed by ATP phosphoribosyltransferase: hisG (EP837_01299); ATP phosphoribosyltransferase regulatory subunit: EP837_01620.
2. 1-(5-Phospho-D-ribosyl)-ATP => Phosphoribosyl-AMP. 1-(5-Phospho-D-ribosyl)-ATP + H2O <=> Phosphoribosyl-AMP + Diphosphate (R04035, EC 3.6.1.31). Catalysed by phosphoribosyl-ATP pyrophosphohydrolase: hisE (EP837_02515).
3. Phosphoribosyl-AMP => 5-(5-Phospho-D-ribosylaminoformimino)-1-(5-phosphoribosyl)-imidazole-4-carboxamide. Phosphoribosyl-AMP + H2O <=> 5-(5-Phospho-D-ribosylaminoformimino)-1-(5-phosphoribosyl)-imidazole-4-carboxamide (R04037, EC 3.5.4.19). Catalysed by phosphoribosyl-AMP cyclohydrolase: hisI (EP837_00288).
4. 5-(5-Phospho-D-ribosylaminoformimino)-1-(5-phosphoribosyl)-imidazole-4-carboxamide <=> N-(5'-Phospho-D-1'-ribulosylformimino)-5-amino-1-(5''-phospho-D-ribosyl)-4-imidazolecarboxamide (R04640, EC 5.3.1.16). Catalysed by phosphoribosylformimino-5-aminoimidazole carboxamide ribotide isomerase: hisA (EP837_02517).
5. N-(5'-Phospho-D-1'-ribulosylformimino)-5-amino-1-(5''-phospho-D-ribosyl)-4-imidazolecarboxamide => D-erythro-1-(Imidazol-4-yl)glycerol 3-phosphate. N-(5'-Phospho-D-1'-ribulosylformimino)-5-amino-1-(5''-phospho-D-ribosyl)-4-imidazolecarboxamide + L-Glutamine <=> D-erythro-1-(Imidazol-4-yl)glycerol 3-phosphate + 1-(5'-Phosphoribosyl)-5-amino-4-imidazolecarboxamide + L-Glutamate (R04558, EC 4.3.2.10). Catalysed by imidazole glycerol-phosphate synthase subunit HisF: hisF (EP837_02516); imidazole glycerol-phosphate synthase subunit HisH: hisH (EP837_02518).
6. D-erythro-1-(Imidazol-4-yl)glycerol 3-phosphate => 3-(Imidazol-4-yl)-2-oxopropyl phosphate. D-erythro-1-(Imidazol-4-yl)glycerol 3-phosphate <=> 3-(Imidazol-4-yl)-2-oxopropyl phosphate + H2O (R03457, EC 4.2.1.19). Catalysed by imidazoleglycerol-phosphate dehydratase: hisB (EP837_02519).
7. 3-(Imidazol-4-yl)-2-oxopropyl phosphate => L-Histidinol phosphate. L-Histidinol phosphate + 2-Oxoglutarate <=> 3-(Imidazol-4-yl)-2-oxopropyl phosphate + L-Glutamate (R03243, EC 2.6.1.9). Catalysed by histidinol-phosphate aminotransferase: hisC (EP837_00831), EP837_01365.
8. L-Histidinol phosphate => L-Histidinol. L-Histidinol phosphate + H2O <=> L-Histidinol + Orthophosphate (R03013, EC 3.1.3.15). Catalysed by histidinol-phosphatase: EP837_01351.
9. L-Histidinol => L-Histidinal. L-Histidinol + NAD+ <=> L-Histidinal + NADH + H+ (R03012, EC 1.1.1.23). Catalysed by histidinol dehydrogenase: hisD (EP837_01298).
10. L-Histidinal => L-Histidine. L-Histidinal + H2O + NAD+ <=> L-Histidine + NADH + H+ (R01163, EC 1.1.1.23). Catalysed by histidinol dehydrogenase: hisD.

Shikimate pathway, phosphoenolpyruvate + erythrose-4P => chorismate (module M00022, complete in this genome):
1. Phosphoenolpyruvate + D-Erythrose 4-phosphate => 2-Dehydro-3-deoxy-D-arabino-heptonate 7-phosphate. Phosphoenolpyruvate + D-Erythrose 4-phosphate + H2O <=> 2-Dehydro-3-deoxy-D-arabino-heptonate 7-phosphate + Orthophosphate (R01826, EC 2.5.1.54). Catalysed by 3-deoxy-7-phosphoheptulonate synthase: aroF (EP837_00911), EP837_02055.
2. 2-Dehydro-3-deoxy-D-arabino-heptonate 7-phosphate => 3-Dehydroquinate. 2-Dehydro-3-deoxy-D-arabino-heptonate 7-phosphate <=> 3-Dehydroquinate + Orthophosphate (R03083, EC 4.2.3.4). Catalysed by 3-dehydroquinate synthase: aroB (EP837_00653).
3. 3-Dehydroquinate => 3-Dehydroshikimate. 3-Dehydroquinate <=> 3-Dehydroshikimate + H2O (R03084, EC 4.2.1.10). Catalysed by 3-dehydroquinate dehydratase II: aroQ (EP837_00899).
4. 3-Dehydroshikimate => Shikimate. Shikimate + NADP+ <=> 3-Dehydroshikimate + NADPH + H+ (R02413, EC 1.1.1.25). Catalysed by shikimate dehydrogenase: aroE (EP837_01466).
5. Shikimate => Shikimate 3-phosphate. ATP + Shikimate <=> ADP + Shikimate 3-phosphate (R02412, EC 2.7.1.71). Catalysed by shikimate kinase: aroK (EP837_00652).
6. Shikimate 3-phosphate => 5-O-(1-Carboxyvinyl)-3-phosphoshikimate. Phosphoenolpyruvate + Shikimate 3-phosphate <=> Orthophosphate + 5-O-(1-Carboxyvinyl)-3-phosphoshikimate (R03460, EC 2.5.1.19). Catalysed by 3-phosphoshikimate 1-carboxyvinyltransferase: aroA (EP837_00277).
7. 5-O-(1-Carboxyvinyl)-3-phosphoshikimate => Chorismate. 5-O-(1-Carboxyvinyl)-3-phosphoshikimate <=> Chorismate + Orthophosphate (R01714, EC 4.2.3.5). Catalysed by chorismate synthase: aroC (EP837_01632).

Tryptophan biosynthesis, chorismate => tryptophan (module M00023, complete in this genome):
1. Chorismate => Anthranilate. Chorismate + Ammonia <=> Anthranilate + Pyruvate + H2O (R00985, EC 4.1.3.27). Catalysed by anthranilate synthase component I: trpE (EP837_00621); anthranilate synthase component II: pabA (EP837_02416). Alternatively: Chorismate + L-Glutamine <=> Anthranilate + Pyruvate + L-Glutamate (R00986, EC 4.1.3.27). Catalysed by anthranilate synthase component I: trpE; anthranilate synthase component II: pabA.
2. Anthranilate => N-(5-Phospho-D-ribosyl)anthranilate. N-(5-Phospho-D-ribosyl)anthranilate + Diphosphate <=> Anthranilate + 5-Phospho-alpha-D-ribose 1-diphosphate (R01073, EC 2.4.2.18). Catalysed by anthranilate phosphoribosyltransferase: trpD (EP837_02415).
3. N-(5-Phospho-D-ribosyl)anthranilate <=> 1-(2-Carboxyphenylamino)-1-deoxy-D-ribulose 5-phosphate (R03509, EC 5.3.1.24). Catalysed by phosphoribosylanthranilate isomerase: trpF (EP837_00258).
4. 1-(2-Carboxyphenylamino)-1-deoxy-D-ribulose 5-phosphate => Indoleglycerol phosphate. 1-(2-Carboxyphenylamino)-1-deoxy-D-ribulose 5-phosphate <=> Indoleglycerol phosphate + CO2 + H2O (R03508, EC 4.1.1.48). Catalysed by indole-3-glycerol phosphate synthase: trpC (EP837_02414).
5. Indoleglycerol phosphate => L-Tryptophan. L-Serine + Indoleglycerol phosphate <=> L-Tryptophan + D-Glyceraldehyde 3-phosphate + H2O (R02722, EC 4.2.1.20). Catalysed by tryptophan synthase alpha chain: trpA (EP837_00260); tryptophan synthase beta chain: trpB (EP837_00259).

Glycolysis, core module involving three-carbon compounds (module M00002, complete in this genome):
1. Glycerone phosphate <=> D-Glyceraldehyde 3-phosphate. D-Glyceraldehyde 3-phosphate <=> Glycerone phosphate (R01015, EC 5.3.1.1). Catalysed by triosephosphate isomerase (TIM): tpiA (EP837_00619).
2. D-Glyceraldehyde 3-phosphate <=> 3-Phospho-D-glyceroyl phosphate. D-Glyceraldehyde 3-phosphate + Orthophosphate + NAD+ <=> 3-Phospho-D-glyceroyl phosphate + NADH + H+ (R01061, EC 1.2.1.12). Catalysed by glyceraldehyde 3-phosphate dehydrogenase (phosphorylating): gapA (EP837_02350).
3. 3-Phospho-D-glyceroyl phosphate <=> 3-Phospho-D-glycerate. ATP + 3-Phospho-D-glycerate <=> ADP + 3-Phospho-D-glyceroyl phosphate (R01512, EC 2.7.2.3). Catalysed by phosphoglycerate kinase: EP837_02351.
4. 3-Phospho-D-glycerate <=> 2-Phospho-D-glycerate. 2-Phospho-D-glycerate <=> 3-Phospho-D-glycerate (R01518, EC 5.4.2.11). Catalysed by 2,3-bisphosphoglycerate-dependent phosphoglycerate mutase: pgaM (EP837_00529); 2,3-bisphosphoglycerate-dependent phosphoglycerate mutase: gpmB (EP837_01937).
5. 2-Phospho-D-glycerate <=> Phosphoenolpyruvate. 2-Phospho-D-glycerate <=> Phosphoenolpyruvate + H2O (R00658, EC 4.2.1.11). Catalysed by enolase 1/2/3: EP837_00375.
6. Phosphoenolpyruvate => Pyruvate. ATP + Pyruvate <=> ADP + Phosphoenolpyruvate (R00200, EC 2.7.1.40). Catalysed by pyruvate kinase: EP837_00933.

Threonine biosynthesis, aspartate => homoserine => threonine (module M00018, complete in this genome):
1. L-Aspartate => 4-Phospho-L-aspartate. Reaction R00480 (lysC), as in step 1 of module M00016.
2. 4-Phospho-L-aspartate => L-Aspartate 4-semialdehyde. Reaction R02291 (EP837_00185), as in step 2 of module M00016.
3. L-Aspartate 4-semialdehyde => L-Homoserine. L-Homoserine + NAD+ <=> L-Aspartate 4-semialdehyde + NADH + H+ (R01773, EC 1.1.1.3). Catalysed by homoserine dehydrogenase: EP837_01848. Alternatively: L-Homoserine + NADP+ <=> L-Aspartate 4-semialdehyde + NADPH + H+ (R01775, EC 1.1.1.3). Catalysed by homoserine dehydrogenase: EP837_01848.
4. L-Homoserine => O-Phospho-L-homoserine. ATP + L-Homoserine <=> ADP + O-Phospho-L-homoserine (R01771, EC 2.7.1.39). Catalysed by homoserine kinase type II: EP837_02155.
5. O-Phospho-L-homoserine => L-Threonine. O-Phospho-L-homoserine + H2O <=> L-Threonine + Orthophosphate (R01466, EC 4.2.3.1). Catalysed by threonine synthase: thrC (EP837_01676).

Ornithine biosynthesis, glutamate => ornithine (module M00028, complete in this genome):
1. L-Glutamate => N-Acetyl-L-glutamate. Acetyl-CoA + L-Glutamate <=> CoA + N-Acetyl-L-glutamate (R00259, EC 2.3.1.1). Catalysed by glutamate N-acetyltransferase / amino-acid N-acetyltransferase: argJ (EP837_00201).
2. N-Acetyl-L-glutamate => N-Acetyl-L-glutamate 5-phosphate. ATP + N-Acetyl-L-glutamate <=> ADP + N-Acetyl-L-glutamate 5-phosphate (R02649, EC 2.7.2.8). Catalysed by acetylglutamate kinase: argB (EP837_01013).
3. N-Acetyl-L-glutamate 5-phosphate => N-Acetyl-L-glutamate 5-semialdehyde. N-Acetyl-L-glutamate 5-semialdehyde + Orthophosphate + NADP+ <=> N-Acetyl-L-glutamate 5-phosphate + NADPH + H+ (R03443, EC 1.2.1.38). Catalysed by N-acetyl-gamma-glutamyl-phosphate reductase: argC (EP837_02309).
4. N-Acetyl-L-glutamate 5-semialdehyde => N-Acetylornithine. N-Acetylornithine + 2-Oxoglutarate <=> N-Acetyl-L-glutamate 5-semialdehyde + L-Glutamate (R02283, EC 2.6.1.11). Catalysed by acetylornithine/N-succinyldiaminopimelate aminotransferase: argD.
5. N-Acetylornithine => L-Ornithine. N-Acetylornithine + L-Glutamate <=> L-Ornithine + N-Acetyl-L-glutamate (R02282, EC 2.3.1.35). Catalysed by glutamate N-acetyltransferase / amino-acid N-acetyltransferase: argJ.

Pentose phosphate pathway, non-oxidative phase, fructose-6P => ribose-5P (module M00007, complete in this genome):
1. D-Fructose 6-phosphate + D-Glyceraldehyde 3-phosphate <=> D-Erythrose 4-phosphate + D-Xylulose 5-phosphate (R01067, EC 2.2.1.1). Catalysed by transketolase: tktA (EP837_02349).
2. D-Erythrose 4-phosphate + D-Fructose 6-phosphate <=> Sedoheptulose 7-phosphate + D-Glyceraldehyde 3-phosphate. Sedoheptulose 7-phosphate + D-Glyceraldehyde 3-phosphate <=> D-Erythrose 4-phosphate + D-Fructose 6-phosphate (R08575, EC 2.2.1.2). Catalysed by transaldolase: talA (EP837_00780).
3. Sedoheptulose 7-phosphate + D-Glyceraldehyde 3-phosphate <=> D-Ribose 5-phosphate + D-Xylulose 5-phosphate (R01641, EC 2.2.1.1). Catalysed by transketolase: tktA.
4. D-Xylulose 5-phosphate <=> D-Ribulose 5-phosphate. D-Ribulose 5-phosphate <=> D-Xylulose 5-phosphate (R01529, EC 5.1.3.1). Catalysed by ribulose-phosphate 3-epimerase: EP837_01325.
5. D-Ribulose 5-phosphate <=> D-Ribose 5-phosphate. D-Ribose 5-phosphate <=> D-Ribulose 5-phosphate (R01056, EC 5.3.1.6). Catalysed by ribose 5-phosphate isomerase A: choD (EP837_03964); ribose 5-phosphate isomerase B: rpiB (EP837_00301), EP837_02766.

Serine biosynthesis, glycerate-3P => serine (module M00020, complete in this genome):
1. 3-Phospho-D-glycerate <=> 3-Phosphonooxypyruvate. 3-Phospho-D-glycerate + NAD+ <=> 3-Phosphonooxypyruvate + NADH + H+ (R01513, EC 1.1.1.95). Catalysed by D-3-phosphoglycerate dehydrogenase / 2-oxoglutarate reductase: slcC (EP837_01619).
2. 3-Phosphonooxypyruvate <=> O-Phospho-L-serine. O-Phospho-L-serine + 2-Oxoglutarate <=> 3-Phosphonooxypyruvate + L-Glutamate (R04173, EC 2.6.1.52). Catalysed by phosphoserine aminotransferase: serC (EP837_01618).
3. O-Phospho-L-serine => L-Serine. O-Phospho-L-serine + H2O <=> L-Serine + Orthophosphate (R00582, EC 3.1.3.3). Catalysed by phosphoserine phosphatase: serB (EP837_00357).

Citrate cycle, first carbon oxidation, oxaloacetate => 2-oxoglutarate (module M00010, complete in this genome):
1. Oxaloacetate + Acetyl-CoA => Citrate. Citrate + CoA <=> Acetyl-CoA + H2O + Oxaloacetate (R00351, EC 2.3.3.1). Catalysed by citrate synthase: gltA (EP837_02407).
2. Citrate => Isocitrate. Citrate <=> cis-Aconitate + H2O (R01325, EC 4.2.1.3). Catalysed by aconitate hydratase A / 2-methylisocitrate dehydratase: acnA (EP837_00546). Then: Isocitrate <=> cis-Aconitate + H2O (R01900, EC 4.2.1.3). Catalysed by aconitate hydratase A / 2-methylisocitrate dehydratase: acnA. Alternatively: Citrate <=> Isocitrate (R01324, EC 4.2.1.3). Catalysed by aconitate hydratase A / 2-methylisocitrate dehydratase: acnA.
3. Isocitrate => 2-Oxoglutarate. Isocitrate + NADP+ <=> Oxalosuccinate + NADPH + H+ (R01899, EC 1.1.1.42). Catalysed by isocitrate dehydrogenase: idh1 (EP837_00669). Then: Oxalosuccinate <=> 2-Oxoglutarate + CO2 (R00268, EC 1.1.1.42). Catalysed by isocitrate dehydrogenase: idh1. Alternatively: Isocitrate + NADP+ <=> 2-Oxoglutarate + CO2 + NADPH + H+ (R00267, EC 1.1.1.42). Catalysed by isocitrate dehydrogenase: idh1.

Proline biosynthesis, glutamate => proline (module M00015, complete in this genome):
1. L-Glutamate => L-Glutamyl 5-phosphate. ATP + L-Glutamate <=> ADP + L-Glutamyl 5-phosphate (R00239, EC 2.7.2.11). Catalysed by glutamate 5-kinase: proB (EP837_02216).
2. L-Glutamyl 5-phosphate => L-Glutamate 5-semialdehyde. L-Glutamate 5-semialdehyde + Orthophosphate + NADP+ <=> L-Glutamyl 5-phosphate + NADPH + H+ (R03313, EC 1.2.1.41). Catalysed by glutamate-5-semialdehyde dehydrogenase: proA (EP837_01593).
3. L-Glutamate 5-semialdehyde => (S)-1-Pyrroline-5-carboxylate. L-Glutamate 5-semialdehyde <=> (S)-1-Pyrroline-5-carboxylate + H2O (R03314). Non-enzymatic.
4. (S)-1-Pyrroline-5-carboxylate => L-Proline. L-Proline + NADP+ <=> (S)-1-Pyrroline-5-carboxylate + NADPH + H+ (R01251, EC 1.5.1.2). Catalysed by pyrroline-5-carboxylate reductase: proC (EP837_00705).

Arginine biosynthesis, ornithine => arginine (module M00844, complete in this genome):
1. Carbamoyl phosphate + L-Ornithine => L-Citrulline. Carbamoyl phosphate + L-Ornithine <=> Orthophosphate + L-Citrulline (R01398, EC 2.1.3.3). Catalysed by ornithine carbamoyltransferase: argF (EP837_02025).
2. L-Citrulline + L-Aspartate => N-(L-Arginino)succinate. ATP + L-Citrulline + L-Aspartate <=> AMP + Diphosphate + N-(L-Arginino)succinate (R01954, EC 6.3.4.5). Catalysed by argininosuccinate synthase: argG (EP837_01976).
3. N-(L-Arginino)succinate => L-Arginine + Fumarate. N-(L-Arginino)succinate <=> Fumarate + L-Arginine (R01086, EC 4.3.2.1). Catalysed by argininosuccinate lyase: EP837_00994.

Cysteine biosynthesis, serine => cysteine (module M00021, complete in this genome):
1. L-Serine => O-Acetyl-L-serine. L-Serine + Acetyl-CoA <=> O-Acetyl-L-serine + CoA (R00586, EC 2.3.1.30). Catalysed by serine O-acetyltransferase: cysE (EP837_00505), EP837_00714.
2. O-Acetyl-L-serine + Hydrogen sulfide => L-Cysteine. O-Acetyl-L-serine + Hydrogen sulfide <=> L-Cysteine + Acetate (R00897, EC 2.5.1.47). Catalysed by cysteine synthase: cysK (EP837_01945), EP837_02168.

Methionine biosynthesis, aspartate => homoserine => methionine (module M00017, partly present):
1. L-Aspartate => 4-Phospho-L-aspartate. Reaction R00480 (lysC), as in step 1 of module M00016.
2. 4-Phospho-L-aspartate => L-Aspartate 4-semialdehyde. Reaction R02291 (EP837_00185), as in step 2 of module M00016.
3. L-Aspartate 4-semialdehyde => L-Homoserine. Reaction R01773 (EP837_01848), as in step 3 of module M00018. Alternatively: Reaction R01775 (EP837_01848), as in step 3 of module M00018.
4. L-Homoserine => O-Succinyl-L-homoserine. Succinyl-CoA + L-Homoserine <=> CoA + O-Succinyl-L-homoserine (R01777, EC 2.3.1.46). Catalysed by homoserine O-acetyltransferase/O-succinyltransferase: EP837_01363.
5. O-Succinyl-L-homoserine => L-Cystathionine. Reaction R03260. No gene is listed for this step.
6. From the product of step 3: L-Homoserine => O-Phospho-L-homoserine. Reaction R01771 (EP837_02155), as in step 4 of module M00018.
7. O-Phospho-L-homoserine => L-Cystathionine. Reaction R13363. No gene is listed for this step.
8. L-Cystathionine => L-Homocysteine. L-Cystathionine + H2O <=> L-Homocysteine + Ammonia + Pyruvate (R01286, EC 4.4.1.13). Catalysed by cysteine-S-conjugate beta-lyase: metC (EP837_01684).
9. L-Homocysteine => L-Methionine. 5-Methyltetrahydrofolate + L-Homocysteine <=> Tetrahydrofolate + L-Methionine (R00946, EC 2.1.1.13). Catalysed by 5-methyltetrahydrofolate--homocysteine methyltransferase: metH (EP837_01024), EP837_01025.

Phenylalanine biosynthesis, chorismate => phenylpyruvate => phenylalanine (module M00024, partly present):
1. Chorismate <=> Prephenate (R01715, EC 5.4.99.5). Catalysed by chorismate mutase: EP837_02203.
2. Prephenate => Phenylpyruvate. Prephenate <=> Phenylpyruvate + H2O + CO2 (R01373, EC 4.2.1.51). Catalysed by prephenate dehydratase: EP837_01003.
3. Phenylpyruvate => L-Phenylalanine. L-Phenylalanine + 2-Oxoglutarate <=> Phenylpyruvate + L-Glutamate (R00694, EC 2.6.1.1, 2.6.1.9). Catalysed by aspartate aminotransferase: aspB (EP837_01090); histidinol-phosphate aminotransferase: hisC, EP837_01365.

Isoleucine biosynthesis, pyruvate => 2-oxobutanoate (module M00535, partly present):
1. Pyruvate => (R)-2-Methylmalate. Reaction R07399. No gene is listed for this step.
2. (R)-2-Methylmalate => 2-Methylmaleate. (R)-2-Methylmalate <=> 2-Methylmaleate + H2O (R03896, EC 4.2.1.35). Catalysed by 3-isopropylmalate/(R)-2-methylmalate dehydratase large subunit: leuC (EP837_00953); 3-isopropylmalate/(R)-2-methylmalate dehydratase small subunit: leu1 (EP837_00951).
3. 2-Methylmaleate => D-erythro-3-Methylmalate. 2-Methylmaleate + H2O <=> D-erythro-3-Methylmalate (R03898, EC 4.2.1.35). Catalysed by 3-isopropylmalate/(R)-2-methylmalate dehydratase large subunit: leuC; 3-isopropylmalate/(R)-2-methylmalate dehydratase small subunit: leu1.
4. D-erythro-3-Methylmalate => 2-Oxobutanoate. 2-Oxobutanoate + CO2 + NADH + H+ <=> D-erythro-3-Methylmalate + NAD+ (R00994, EC 1.1.1.85). Catalysed by 3-isopropylmalate dehydrogenase: leuB (EP837_02381).

Further reactions:
L-Threonine => 2-Oxobutanoate. L-Threonine <=> 2-Oxobutanoate + Ammonia (R00996, EC 4.3.1.19). Catalysed by threonine dehydratase: ilvA (EP837_00454).
L-Methionine => S-Adenosyl-L-methionine. Orthophosphate + Diphosphate + S-Adenosyl-L-methionine <=> ATP + L-Methionine + H2O (R00177, EC 2.5.1.6). Catalysed by S-adenosylmethionine synthetase: metK (EP837_02263).
S-Adenosyl-L-homocysteine => S-Ribosyl-L-homocysteine. S-Adenosyl-L-homocysteine + H2O <=> S-Ribosyl-L-homocysteine + Adenine (R00194, EC 3.2.2.9). Catalysed by adenosylhomocysteine nucleosidase: mtnN (EP837_02041).
D-Fructose 1,6-bisphosphate <=> D-Glyceraldehyde 3-phosphate. D-Fructose 1,6-bisphosphate <=> Glycerone phosphate + D-Glyceraldehyde 3-phosphate (R01068, EC 4.1.2.13). Catalysed by fructose-bisphosphate aldolase, class I: aldO (EP837_02352).
Prephenate => 3-(4-Hydroxyphenyl)pyruvate. Prephenate + NAD+ <=> 3-(4-Hydroxyphenyl)pyruvate + CO2 + NADH + H+ (R01728, EC 1.3.1.12). Catalysed by cyclohexadieny/prephenate dehydrogenase: tyrC (EP837_01366).
3-(4-Hydroxyphenyl)pyruvate => L-Tyrosine. L-Tyrosine + 2-Oxoglutarate <=> 3-(4-Hydroxyphenyl)pyruvate + L-Glutamate (R00734, EC 2.6.1.1, 2.6.1.9). Catalysed by aspartate aminotransferase: aspB; histidinol-phosphate aminotransferase: hisC, EP837_01365.
L-Arogenate => L-Tyrosine. L-Arogenate + NAD+ <=> L-Tyrosine + CO2 + NADH + H+ (R00732, EC 1.3.1.43). Catalysed by cyclohexadieny/prephenate dehydrogenase: tyrC.
L-Arogenate => L-Phenylalanine. L-Arogenate <=> L-Phenylalanine + H2O + CO2 (R00691, EC 4.2.1.51). Catalysed by prephenate dehydratase: EP837_01003.
D-Ribose 5-phosphate => 5-Phospho-alpha-D-ribose 1-diphosphate. ATP + D-Ribose 5-phosphate <=> AMP + 5-Phospho-alpha-D-ribose 1-diphosphate (R01049, EC 2.7.6.1). Catalysed by ribose-phosphate pyrophosphokinase: prpS (EP837_01348).
3-Methyl-2-oxobutanoic acid => alpha-Isopropylmalate. alpha-Isopropylmalate + CoA <=> Acetyl-CoA + 3-Methyl-2-oxobutanoic acid + H2O (R01213, EC 2.3.3.13). Catalysed by 2-isopropylmalate synthase: leuA (EP837_00365).
alpha-Isopropylmalate => (2R,3S)-3-Isopropylmalate. (2R,3S)-3-Isopropylmalate <=> alpha-Isopropylmalate (R10170, EC 4.2.1.33). Catalysed by 3-isopropylmalate/(R)-2-methylmalate dehydratase large subunit: leuC; 3-isopropylmalate/(R)-2-methylmalate dehydratase small subunit: leu1.
(2R,3S)-3-Isopropylmalate => 4-Methyl-2-oxopentanoate. (2R,3S)-3-Isopropylmalate + NAD+ <=> 4-Methyl-2-oxopentanoate + CO2 + NADH + H+ (R10052, EC 1.1.1.85). Catalysed by 3-isopropylmalate dehydrogenase: leuB.
L-Aspartate <=> Oxaloacetate. L-Aspartate + 2-Oxoglutarate <=> Oxaloacetate + L-Glutamate (R00355, EC 2.6.1.1). Catalysed by aspartate aminotransferase: aspB.
L-Aspartate => L-Asparagine. ATP + L-Aspartate + L-Glutamine + H2O <=> AMP + Diphosphate + L-Asparagine + L-Glutamate (R00578, EC 6.3.5.4). Catalysed by asparagine synthase (glutamine-hydrolysing): asnB (EP837_00464), EP837_02789.
L-Glutamate => L-Glutamine. ATP + L-Glutamate + Ammonia <=> ADP + Orthophosphate + L-Glutamine (R00253, EC 6.3.1.2). Catalysed by glutamine synthetase: glnA (EP837_00032).
L-Glutamine => L-Glutamate. 2 L-Glutamate + NADP+ <=> L-Glutamine + 2-Oxoglutarate + NADPH + H+ (R00114, EC 1.4.1.13). Catalysed by glutamate synthase (NADPH) large chain: gltB (EP837_01261), EP837_02843; glutamate synthase (NADPH) small chain: gltD (EP837_01260), EP837_02844.
L-Threonine <=> Glycine. L-Threonine <=> Glycine + Acetaldehyde (R00751, EC 4.1.2.48). Catalysed by threonine aldolase: ltaE (EP837_01583).
Glycine <=> L-Serine. 5,10-Methylenetetrahydrofolate + Glycine + H2O <=> Tetrahydrofolate + L-Serine (R00945, EC 2.1.2.1). Catalysed by glycine hydroxymethyltransferase: glyA (EP837_00302).
L-Serine => Pyruvate. L-Serine <=> Pyruvate + Ammonia (R00220, EC 4.3.1.19). Catalysed by threonine dehydratase: ilvA.
(S)-1-Pyrroline-5-carboxylate => L-Proline. L-Proline + NAD+ <=> (S)-1-Pyrroline-5-carboxylate + NADH + H+ (R01248, EC 1.5.1.2). Catalysed by pyrroline-5-carboxylate reductase: proC.
O-Phospho-L-serine => L-Cysteine. O-Phospho-L-serine + Hydrogen sulfide <=> L-Cysteine + Orthophosphate (R07274, EC 2.5.1.47). Catalysed by cysteine synthase: cysK, EP837_02168.
L-Phenylalanine => L-Tyrosine. Tetrahydrobiopterin + L-Phenylalanine + Oxygen <=> Dihydrobiopterin + L-Tyrosine + H2O (R01795, EC 1.14.16.1). Catalysed by phenylalanine-4-hydroxylase: phhA (EP837_03613).
L-Histidinol => L-Histidine. L-Histidinol + 2 NAD+ + H2O <=> L-Histidine + 2 NADH + 2 H+ (R01158, EC 1.1.1.23). Catalysed by histidinol dehydrogenase: hisD.
L-Leucine <=> 4-Methyl-2-oxopentanoate. L-Leucine + 2-Oxoglutarate <=> 4-Methyl-2-oxopentanoate + L-Glutamate (R01090, EC 2.6.1.42). Catalysed by branched-chain amino acid aminotransferase: ilvE.

Modules complete in this genome:
Valine/isoleucine biosynthesis, pyruvate => valine / 2-oxobutanoate => isoleucine (M00019)
Serine biosynthesis, glycerate-3P => serine (M00020)
Cysteine biosynthesis, serine => cysteine (M00021)
Shikimate pathway, phosphoenolpyruvate + erythrose-4P => chorismate (M00022)
Tryptophan biosynthesis, chorismate => tryptophan (M00023)
Histidine biosynthesis, PRPP => histidine (M00026)
Ornithine biosynthesis, glutamate => ornithine (M00028)
Citrate cycle, first carbon oxidation, oxaloacetate => 2-oxoglutarate (M00010)
Glycolysis, core module involving three-carbon compounds (M00002)
PRPP biosynthesis, ribose-5P => PRPP (M00005)
Pentose phosphate pathway, non-oxidative phase, fructose-6P => ribose-5P (M00007)
Proline biosynthesis, glutamate => proline (M00015)
Lysine biosynthesis, succinyl-DAP pathway, aspartate => lysine (M00016)
Threonine biosynthesis, aspartate => homoserine => threonine (M00018)
Isoleucine biosynthesis, threonine => 2-oxobutanoate => isoleucine (M00570)
Leucine biosynthesis, 2-oxoisovalerate => 2-oxoisocaproate (M00432)
Arginine biosynthesis, ornithine => arginine (M00844)
